AGORA2 Streptococcus mutans A19: Glyoxylate and dicarboxylate metabolism
Organism: Streptococcus mutans A19
3 reactions and 4 genes.

- CO2 + glycolaldehyde → H+ + 3-hydroxypyruvate in the cytosol. Glycoaldehyde:CO2 ligase (EC 4.1.1.40), encoded by SMU58_RS06990.
- ATP + D-glycerate → D-Glycerate 2-phosphate + ADP + H+ in the cytosol. Glycerate Kinase (EC 2.7.1.165, 2.7.1.31), encoded by SMU58_RS05120.
- 2-phosphonatoglycolate(3-) + H2O → glycolate + phosphate in the cytosol. Phosphoglycolate Phosphatase (EC 3.1.3.18), encoded by SMU58_RS09265 or I6L88_RS03245.